Tepidimicrobiaceae_MAG_02_testmultiplegenomes (TheMEMOLab/SalmonMicrobialGenomeAtlas_SMGA): Fructose and mannose metabolism
Organism: an organism or community that the file does not name
3 reactions and 3 genes.
The model file names no subsystems; reactions are grouped by the subsystem or pathway that their identifiers have in BiGG, VMH, KEGG or MetaCyc, so a group may be only a fragment of its pathway.

1. D mannose 6 phosphate 1 6 phosphomutase (R_rxn01329), EC 5.4.2.8
   D-Mannose 6-phosphate <-> D-Mannose 1-phosphate  (cytosol)
   Genes: Tepidimicrobiaceae_MAG_02__testmultiplegenomes.RAST.CDS.1928

2. D Fructose 1 phosphate D glyceraldehyde 3 phosphate lyase (R_rxn01870), EC 4.1.2.13
   D-Fructose 1-phosphate <-> Dihydroxyacetone phosphate + D-Glyceraldehyde  (cytosol)
   Genes: Tepidimicrobiaceae_MAG_02__testmultiplegenomes.RAST.CDS.554

3. D sorbitol 6 phosphate NAD 2 oxidoreductase (R_rxn03886), EC 1.1.1.140
   NAD+ + D-Sorbitol 6-phosphate <-> H+ + NADH + D-Fructose 6-phosphate  (cytosol)
   Genes: Tepidimicrobiaceae_MAG_02__testmultiplegenomes.RAST.CDS.1329

Genes: Tepidimicrobiaceae_MAG_02__testmultiplegenomes.RAST.CDS.1928, Tepidimicrobiaceae_MAG_02__testmultiplegenomes.RAST.CDS.554, Tepidimicrobiaceae_MAG_02__testmultiplegenomes.RAST.CDS.1329